One subsystem of iHQW-TK_v2 (1) (AlCenme1/SM-GSMM-H.walsbyi), a genome-scale metabolic model of an organism or community that the file does not name: 10 reactions and 12 genes.
The model file names no subsystems; reactions are grouped by the subsystem or pathway that their identifiers have in BiGG, VMH, KEGG or MetaCyc, so a group may be only a fragment of its pathway.

1. Alanyl aminopeptidase (cys-gly), EC 3.4.11.1
   Cys Gly + H2O -> L-Cysteine + Glycine  (cytosol)
   Genes: unknown_gene

2. Cysteine transaminase, EC 2.6.1.1
   2-Oxoglutarate + L-Cysteine -> L-Glutamate + Mercaptopyruvate  (cytosol)
   Genes: aspC1

3. 3-mercaptopyruvate sulfurtransferase, EC 2.8.1.2, 2.1.1.1
   Hydrogen cyanide + Mercaptopyruvate -> H+ + Pyruvate + Thiocyanate  (cytosol)
   Genes: tssA1

4. Sulfate adenyltransferase, EC 2.7.7.4, 2.1.1.1
   ATP + GTP + H2O + Sulfate -> Adenosine 5'-phosphosulfate + GDP + Phosphate + Diphosphate  (cytosol)
   Genes: unknown_gene or (tef1a and unknown_gene)

5. Adenylyl-sulfate kinase, EC 2.7.1.25, 2.7.1.1
   Adenosine 5'-phosphosulfate + ATP -> ADP + H+ + 3'-Phosphoadenylyl sulfate  (cytosol)
   Genes: tef1a or (tef1a and unknown_gene)

6. Phosphoadenylyl-sulfate reductase (thioredoxin), EC 1.8.4.8, 1.1.1.1
   3'-Phosphoadenylyl sulfate + Reduced thioredoxin -> 2 H+ + Adenosine 3',5'-bisphosphate + Sulfite + Oxidized thioredoxin  (cytosol)
   Genes: trxA3 or trxA5

7. 3',5'-bisphosphate nucleotidase, EC 3.1.3.7
   H2O + Adenosine 3',5'-bisphosphate -> AMP + Phosphate  (cytosol)
   Genes: surE2

8. Phosphoadenylyl-sulfate reductase (glutaredoxin), EC 1.8.4.8, 1.1.1.1
   Glutaredoxin (reduced) + 3'-Phosphoadenylyl sulfate -> Glutaredoxin (oxidized) + 2 H+ + Adenosine 3',5'-bisphosphate + Sulfite  (cytosol)
   Genes: grx4

9. Serine O-acetyltransferase, EC 2.3.1.30, 2.1.1.1
   Acetyl-CoA + L-Serine <-> O-Acetyl-L-serine + CoA  (cytosol)
   Genes: cysE or yvoF

10. Cysteine synthase, EC 2.5.1.47, 4.1.1.1
   O-Acetyl-L-serine + Hydrogen sulfide -> Acetate + L-Cysteine + H+  (cytosol)
   Genes: cysK or metY1

Subsystem: Cysteine Metabolism